One subsystem of HMR2 (ImNotaGit/MTA), a genome-scale metabolic model of Homo sapiens: 12 reactions and 6 genes.

- H+ + myristoyl-CoA + NADPH + O2 → (9E)-tetradecenoyl-CoA + 2 H2O + NADP+ in the cytosol. Stearoyl Coenzyme A 9-Desaturase (EC 1.14.19.1), encoded by SCD or SCD5.
- H+ + myristoyl-CoA + NADPH + O2 → (7Z)-tetradecenoyl-CoA + 2 H2O + NADP+ in the cytosol. Stearoyl Coenzyme A 9-Desaturase (EC 1.14.19.1), encoded by SCD or SCD5.
- H+ + myristoyl-CoA + NADPH + O2 → 5-tetradecenoyl-CoA + 2 H2O + NADP+ in the cytosol. Stearoyl Coenzyme A 9-Desaturase (EC 1.14.19.1), encoded by SCD or SCD5.
- H+ + NADPH + O2 + palmitoyl-CoA → 2 H2O + NADP+ + palmitoleoyl-CoA in the cytosol. HMR_2286 (EC 1.14.19.1), encoded by SCD or SCD5.
- H+ + NADPH + O2 + palmitoyl-CoA → 7-hexadecenoyl-CoA + 2 H2O + NADP+ in the cytosol. Stearoyl Coenzyme A 9-Desaturase (EC 1.14.19.1), encoded by SCD or SCD5.
- H+ + NADPH + O2 + stearoyl-CoA → (13Z)-octadecenoyl-CoA + 2 H2O + NADP+ in the cytosol. Stearoyl Coenzyme A 9-Desaturase (EC 1.14.19.1), encoded by SCD or SCD5.
- H+ + NADPH + O2 + stearoyl-CoA → cis-vaccenoyl-CoA + 2 H2O + NADP+ in the cytosol. Stearoyl Coenzyme A 9-Desaturase (EC 1.14.19.1), encoded by SCD or SCD5.
- H+ + NADPH + O2 + stearoyl-CoA → 2 H2O + NADP+ + oleoyl-CoA in the cytosol. HMR_2294 (EC 1.14.19.1), encoded by SCD or SCD5 or FADS6.
- H+ + NADPH + O2 + oleoyl-CoA → (6Z,9Z)-octadecadienoyl-CoA + 2 H2O + NADP+ in the cytosol. HMR 2359 (EC 1.14.19.-), encoded by FADS2 or FADS1 or FADS3.
- H+ + NADPH + O2 + stearoyl-CoA → (9E)-octadecenoyl-CoA + 2 H2O + NADP+ in the cytosol. Stearoyl Coenzyme A 9-Desaturase (EC 1.14.19.1), encoded by SCD or SCD5.
- H+ + NADPH + O2 + stearoyl-CoA → (7Z)-octadecenoyl-CoA + 2 H2O + NADP+ in the cytosol. Stearoyl Coenzyme A 9-Desaturase (EC 1.14.19.1), encoded by SCD or SCD5.
- (8Z,11Z)-eicosadienoyl-CoA + H+ + NADPH + O2 → (5Z,8Z,11Z)-eicosatrienoyl-CoA + 2 H2O + NADP+ in the cytosol. HMR 2365 (EC 1.14.19.-), encoded by FADS2 or FADS1 or FADS3.

Subsystem: Fatty acid desaturation (even-chain)